Pathway: Taurine and hypotaurine metabolism - Cellvibrio sp. PSBB023
KEGG pathway ceb00430
Organism: Cellvibrio sp. PSBB023 (Prokaryotes > Bacteria > other Gammaproteobacteria > Cellvibrio)
Derived from the reference map by orthology, which does not show that the pathway is active here.
Class: Metabolism > Metabolism of other amino acids

[Reactions]
* L-Glutamate => 2-Oxoglutarate. L-Glutamate + NAD+ + H2O <=> 2-Oxoglutarate + Ammonia + NADH + H+ (R00243, EC 1.4.1.2). Catalysed by glutamate dehydrogenase: B0D95_06645.
* Taurine => 5-L-Glutamyl-taurine. (5-L-Glutamyl)-peptide + Taurine <=> Peptide + 5-L-Glutamyl-taurine (R01687, EC 2.3.2.2). Catalysed by gamma-glutamyltranspeptidase / glutathione hydrolase: B0D95_08280.
* L-Alanine <=> Pyruvate. L-Alanine + NAD+ + H2O <=> Pyruvate + Ammonia + NADH + H+ (R00396, EC 1.4.1.1). Catalysed by alanine dehydrogenase: B0D95_07205.
